TBhypo3838 (joshamilton/Hamilton_acI_2017): Cysteine and methionine metabolism
Organism: an organism or community that the file does not name
8 reactions and 6 genes.
The model file names no subsystems; reactions are grouped by the subsystem or pathway that their identifiers have in BiGG, VMH, KEGG or MetaCyc, so a group may be only a fragment of its pathway.

1. serine O-acetyltransferase (rxn00423_c), EC 2.3.1.30
   L-Serine → O-Acetyl-L-serine  (cytosol)
   Genes: TBhypo3838_CDS_781

2. O3-Acetyl-L-serine acetate-lyase (adding hydrogen sulfide) (rxn00649_c), EC 2.5.1.47, 2.5.1.65
   O-Acetyl-L-serine → Acetate + L-Cysteine  (cytosol)
   Genes: TBhypo3838_CDS_782

3. Acetyl-CoA:L-homoserine O-acetyltransferase (rxn01303_c), EC 2.3.1.31
   L-Homoserine → O-Acetyl-L-homoserine  (cytosol)
   Genes: TBhypo3838_CDS_896

4. O-Acetyl-L-homoserine acetate-lyase (adding methanethiol) (rxn06078_c)
   H2S2O3 + O-Acetyl-L-homoserine + trdrd → Acetate + Homocysteine + trdox  (cytosol)
   Genes: TBhypo3838_CDS_895

5. 5-Methyltetrahydrofolate:L-homocysteine S-methyltransferase (rxn00693_c), EC 2.1.1.13
   Homocysteine ⇌ L-Methionine  (cytosol)
   Genes: TBhypo3838_CDS_707

6. S-Adenosyl-L-homocysteine hydrolase (rxn00141_c), EC 3.3.1.1
   S-Adenosyl-homocysteine ⇌ Homocysteine + Adenosine  (cytosol)
   Genes: TBhypo3838_CDS_873

7. O-Acetyl-L-homoserine acetate-lyase (adding methanethiol) (rxn00952_c), EC 2.5.1.49, 4.2.99.10
   O-Acetyl-L-homoserine → Acetate + Homocysteine  (cytosol)
   Genes: TBhypo3838_CDS_895

8. O-Succinyl-L-homoserine succinate-lyase (adding cysteine) (rxn05957_c), EC 2.5.1.-, 2.5.1.48
   O-Succinyl-L-homoserine → Succinate + Homocysteine  (cytosol)
   Genes: TBhypo3838_CDS_895

Genes: TBhypo3838_CDS_895, TBhypo3838_CDS_782, TBhypo3838_CDS_707, TBhypo3838_CDS_781, TBhypo3838_CDS_896, TBhypo3838_CDS_873